Methionine Biosynthesis in Staphylococcus aureus subsp. aureus Mu3
Subsystem of Staphylococcus aureus subsp. aureus Mu3 SEED model (ModelSEED/ProjectNotebooks), a genome-scale metabolic model of Staphylococcus aureus subsp. aureus Mu3. It holds 19 reactions and 14 genes.

reaction | equation | compartment | EC | gene rule | PMID
rxn04954: 5-methyltetrahydrofolate:NAD+ oxidoreductase | NAD + 5-Methyltetrahydrofolate ⇌ NADH + H+ + 5-10-Methylenetetrahydrofolate | cytosol | 1.5.1.20 | peg.332 | -
rxn00910: 5-methyltetrahydrofolate:NADP+ oxidoreductase | NADP + 5-Methyltetrahydrofolate ⇌ NADPH + H+ + 5-10-Methylenetetrahydrofolate | cytosol | 1.5.1.20 | peg.332 | -
rxn01302: L-Homoserine:NADP+ oxidoreductase | NADP + L-Homoserine ⇌ NADPH + H+ + L-Aspartate4-semialdehyde | cytosol | 1.1.1.3 | peg.1221 | -
rxn00423: serine O-acetyltransferase | Acetyl-CoA + L-Serine → CoA + O-Acetyl-L-serine | cytosol | 2.3.1.30 | peg.495 | -
rxn00649: O3-Acetyl-L-serine acetate-lyase (adding hydrogen sulfide) | H2S + O-Acetyl-L-serine → Acetate + H+ + L-Cysteine | cytosol | 2.5.1.47 | peg.479 | -
rxn02302: O-Acetyl-L-homoserine succinate-lyase (adding cysteine) | L-Cysteine + O-Acetyl-L-homoserine ⇌ Acetate + H+ + Cystathionine | cytosol | 2.5.1.49 | peg.334 | -
rxn05733: cysteine synthase (Thiosulfate) | H2S2O3 + O-Acetyl-L-serine + trdrd ⇌ Acetate + Sulfite + L-Cysteine + trdox | cytosol | 4.2.99.8 | peg.479 | -
rxn00566: L-Cysteine L-homocysteine-lyase (deaminating) | H2O + L-Cysteine → NH3 + Pyruvate + H2S | cytosol | 4.4.1.1 | peg.333 | -
rxn01816: O-Succinyl-L-homoserine succinate-lyase (adding cysteine) | Succinate + H+ + Cystathionine ⇌ L-Cysteine + O-Succinyl-L-homoserine | cytosol | 2.5.1.48 | peg.334 | -
rxn00740: O-Succinyl-L-homoserine succinate-lyase (adding cysteine) | H2O + O-Succinyl-L-homoserine → NH3 + Succinate + H+ + 2-Oxobutyrate | cytosol | 2.5.1.48 | peg.334 | -
rxn00742: L-Cystathionine Lysteine-lyase (deaminating) | H2O + Cystathionine → NH3 + L-Cysteine + 2-Oxobutyrate | cytosol | 4.4.1.1 | peg.427 | -
rxn00950: Cystathionine L-homocysteine-lyase (deaminating) | H2O + Cystathionine → NH3 + Pyruvate + Homocysteine | cytosol | 4.4.1.8 | peg.333 | -
rxn03052: 5-Methyltetrahydropteroyltri-L-glutamate:L-homocysteine | Homocysteine + 5-Methyltetrahydropteroyltri-L-glutamate ⇌ L-Methionine + Tetrahydropteroyltri-L-glutamate | cytosol | 2.1.1.14 | peg.331 | -
rxn00126: ATP:L-methione S-adenosyltransferase | H2O + ATP + L-Methionine → Phosphate + PPi + S-Adenosyl-L-methionine | cytosol | 2.5.1.6 | peg.1651 | -
rxn05958: S-(5-deoxy-D-ribos-5-yl)-L-homocysteine homocysteine-lyase | S-Ribosylhomocysteine ⇌ Homocysteine + 4-5-dihydroxy-2-3-pentanedione | cytosol | 4.4.1.21 | peg.1967 | -
rxn00953: L-Serine hydro-lyase (adding homocysteine) | L-Serine + Homocysteine ⇌ H2O + Cystathionine | cytosol | 4.2.1.22 | peg.426 | -
rxn01300: ATP:L-homoserine O-phosphotransferase | ATP + L-Homoserine ⇌ ADP + O-Phospho-L-homoserine | cytosol | 2.7.1.39 | peg.1223 | -
rxn00143: S-Adenosyl-L-homocysteine homocysteinylribohydrolase | H2O + S-Adenosyl-homocysteine ⇌ Adenine + S-Ribosylhomocysteine | cytosol | 3.2.2.9 | peg.1475 | -
rxn01303: Acetyl-CoA:L-homoserine O-acetyltransferase | Acetyl-CoA + L-Homoserine → CoA + O-Acetyl-L-homoserine | cytosol | 2.3.1.31 | peg.11 | -